Tyrosine metabolism in Clostridium sp DL VIII
Subsystem of AGORA2 Clostridium sp DL VIII, a genome-scale metabolic model of Clostridium sp DL VIII, version 2.01. It holds 4 reactions and 14 genes.

- 5-Carboxy-2-oxohept-3-enedioate + proton => 2-Hydroxyhepta-2-4-dienedioate + Carbon dioxide in the cytosol. 5 carboxy 2 oxohept 3 enedioate decarboxylation (EC 4.1.1.68), encoded by CDLVIII_RS16275.
- Nicotinamide adenine dinucleotide + Prephenate => 3-(4-hydroxyphenyl)pyruvate + Carbon dioxide + Nicotinamide adenine dinucleotide - reduced in the cytosol. prephenate dehydrogenase (EC 1.3.1.12), encoded by CDLVIII_RS05600.
- 2-Oxoglutarate + L-tyrosine <=> 3-(4-hydroxyphenyl)pyruvate + L-glutamate in the cytosol. Tyrosine Transaminase (EC 2.6.1.1, 2.6.1.5, 2.6.1.57, 2.6.1.9), encoded by (CDLVIII_RS14280 or CDLVIII_RS13685 or CDLVIII_RS25995 or CDLVIII_RS13775 or CDLVIII_RS24460 or CDLVIII_RS23670 or CDLVIII_RS17740 or CDLVIII_RS20950 or CDLVIII_RS17900 or CDLVIII_RS11700) or CDLVIII_RS17900 or (unknown gene and (CDLVIII_RS11105 or CDLVIII_RS17685)).
- Nicotinamide adenine dinucleotide phosphate + Prephenate => 3-(4-hydroxyphenyl)pyruvate + Carbon dioxide + Nicotinamide adenine dinucleotide phosphate - reduced in the cytosol. PrephenateNADP+ oxidoreductase(decarboxylating) (EC 1.3.1.13), encoded by CDLVIII_RS05600.